One subsystem of Gut microbiome atlas model msp_0091, a genome-scale metabolic model of Prevotella sp. CAG:604 (metagenomic species pangenome msp_0091): 8 reactions.
The model file names no subsystems; reactions are grouped by the subsystem or pathway that their identifiers have in BiGG, VMH, KEGG or MetaCyc, so a group may be only a fragment of its pathway.

reaction | equation | compartment | EC | gene rule | PMID
Isocitrate:NADP+ oxidoreductase (decarboxylating) | NADP + Isocitrate -> NADPH + CO2 + 2-Oxoglutarate | cytosol | 1.1.1.42 | - | -
membrane alanyl aminopeptidase | H2O + Cys-Gly <-> Glycine + L-Cysteine | cytosol | 3.4.11.2, 3.4.11.1, 3.4.11.23, 3.4.13.3 | - | -
gamma-L-Glutamyl-L-cysteine:glycine ligase (ADP-forming) | ATP + Glycine + gamma-Glutamylcysteine -> ADP + Phosphate + GSH + H+ | cytosol | 6.3.2.3 | - | -
Glutathione:hydrogen-peroxide oxidoreductase | H2O2 + 2 GSH -> 2 H2O + Oxidized glutathione | cytosol | 1.11.1.9 | - | -
L-Glutamate:L-cysteine gamma-ligase (ADP-forming) | ATP + L-Glutamate + L-Cysteine -> ADP + Phosphate + H+ + gamma-Glutamylcysteine | cytosol | 6.3.2.2 | - | -
S-adenosylmethioninamine:cadaverine 3-aminopropyltransferase | S-Adenosylmethioninamine + Cadaverine -> H+ + 5-Methylthioadenosine + Aminopropylcadaverine | cytosol | 2.5.1.16 | - | -
2'-deoxyribonucleoside-diphosphate:tryparedoxin-disulfide | H2O + 2'-Deoxyribonucleoside diphosphate + Tryparedoxin disulfide -> 2 H+ + Ribonucleoside diphosphate + Tryparedoxin | cytosol | 1.17.4.1 | - | -
2'-deoxyribonucleoside-diphosphate:trypanothione-disulfide | TSH + Ribonucleoside diphosphate -> H2O + TSST + 2'-Deoxyribonucleoside diphosphate | cytosol | 1.17.4.1 | - | -

Subsystem: Glutathione metabolism